One subsystem of Path2Models BMID000000142084, a genome-scale metabolic model of Burkholderia sp. KJ006: 5 reactions and 6 genes.
The model assigns no subsystems; reactions are grouped by the KEGG pathway of their KEGG reaction, so a group may be only a fragment of its pathway. Arrows are two-way because the pipeline did not curate directions.

1. limonene-1,2-epoxide hydrolase, EC 3.3.2.8
   H2O + (4R)-limonene 1beta,2beta-epoxide ⇌ (1S,2S,4R)-limonene-1,2-diol  (intracellular)
   Genes: MYA_5854

2. Aldehyde:NAD+ oxidoreductase, EC 1.2.1.3
   H2O + perillyl aldehyde + NAD(+) ⇌ 2 H(+) + NADH(2-) + perillate  (intracellular)
   Genes: MYA_0131 or MYA_2191 or MYA_3147

3. trans-2-Methyl-5-isopropylhexa-2,5-dienoyl-CoA hydro-lyase, EC 4.2.1.17
   3-Hydroxy-2,6-dimethyl-5-methylene-heptanoyl-CoA ⇌ trans-2-Methyl-5-isopropylhexa-2,5-dienoyl-CoA + H2O  (intracellular)
   Genes: MYA_0457 or MYA_2671

4. cis-2-Methyl-5-isopropylhexa-2,5-dienoyl-CoA hydro-lyase, EC 4.2.1.17
   3-Hydroxy-2,6-dimethyl-5-methylene-heptanoyl-CoA ⇌ cis-2-Methyl-5-isopropylhexa-2,5-dienoyl-CoA + H2O  (intracellular)
   Genes: MYA_0457 or MYA_2671

5. limonene-1,2-epoxide hydrolase, EC 3.3.2.8
   H2O + a (4S)-1,2-epoxymenth-8-ene ⇌ (1R,2R,4S)-limonene-1,2-diol  (intracellular)
   Genes: MYA_5854

Subsystem: Limonene and pinene degradation